Lactobacillus brevis strain HF01 (Tjmoutinho/Lactobacillus), a genome-scale metabolic model of Levilactobacillus brevis: subsystems with one or two reactions
The model file names no subsystems; reactions are grouped by the subsystem or pathway that their identifiers have in BiGG, VMH, KEGG or MetaCyc, so a group may be only a fragment of its pathway.

Biosynthesis of siderophore group nonribosomal peptides
- H2O + Isochorismate → Pyruvate + 2,3-Dihydroxy-2,3-dihydrobenzoate in the cytosol. Isochorismate pyruvate-hydrolase (EC 3.3.2.1), encoded by 1580_._131_._peg_._32.

S-adenosyl-L-methionine cycle I
- S-Ribosylhomocysteine → Homocysteine + 4-5-dihydroxy-2-3-pentanedione in the cytosol. S-ribosylhomocysteine lyase (EC 4.4.1.21), encoded by 1580_._131_._peg_._1200.

Methane metabolism
- D-arabino-6-Phospho-hex-3-ulose ⇌ D-fructose-6-phosphate in the cytosol. D-arabino-hex-3-ulose-6-phosphate isomerase (EC 5.3.1.27), encoded by 1580_._131_._peg_._2700 or 1580_._131_._peg_._600.
- ATP + D-fructose-6-phosphate ⇌ ADP + H+ + D-fructose-1,6-bisphosphate in the cytosol. ATP:D-fructose-6-phosphate 1-phosphotransferase (EC 2.7.1.11), encoded by 1580_._131_._peg_._2814 or 1580_._131_._peg_._388.

superpathway of (Kdo)2-lipid A biosynthesis
- D-Arabinose5-phosphate ⇌ D-Ribulose5-phosphate in the cytosol. D-arabinose-5-phosphate aldose-ketose-isomerase (EC 5.3.1.13), encoded by 1580_._131_._peg_._2370 or 1580_._131_._peg_._841.

(aminomethyl)phosphonate degradation
- H2O + PPi → 2 Phosphate + H+ in the cytosol. diphosphate phosphohydrolase (EC 3.6.1.1), encoded by 1580_._131_._peg_._341.

Phosphonate and phosphinate metabolism
- CTP + Ciliatine ⇌ PPi + H+ + CMPciliatine in the cytosol. CTP:ethanolamine-phosphate cytidylyltransferase (EC 2.7.7.14), encoded by 1580_._131_._peg_._2859.

Ascorbate and aldarate metabolism
- D-Mucic acid → H2O + 5-Dehydro-4-deoxy-D-glucarate in the cytosol. galactarate hydro-lyase (5-dehydro-4-deoxy-D-glucarate-forming) (EC 4.2.1.42), encoded by 1580_._131_._peg_._2085.
- Phosphate + H+ + GDP-L-galactose ⇌ GDP + L-Galactose 1-phosphate in the cytosol. rxn07493 (EC 2.7.7.-, 2.7.7.69), encoded by 1580_._131_._peg_._1447.

2-deoxy-D-glucose 6-phosphate degradation
- NAD + 2-Deoxy-D-gluconate ⇌ NADH + H+ + 3-Dehydro-2-deoxy-D-gluconate in the cytosol. 2-deoxy-D-gluconate 3-dehydrogenase (EC 1.1.1.125), encoded by 1580_._131_._peg_._2192 or 1580_._131_._peg_._2371.

Inositol phosphate metabolism
- H2O + Inositol 1-phosphate → Phosphate + L-Inositol in the cytosol. 1D-myo-Inositol 1-phosphate phosphohydrolase (EC 3.1.3.25), encoded by 1580_._131_._peg_._1951.
- H2O + Inositol 4-phosphate → Phosphate + L-Inositol in the cytosol. 1D-myo-Inositol 4-phosphate phosphohydrolase (EC 3.1.3.25), encoded by 1580_._131_._peg_._1951.

pyruvate fermentation to opines
- H2O + NAD + beta-Alanopine ⇌ NADH + Pyruvate + H+ + beta-Alanine in the cytosol. N-(D-1-carboxyethyl)-beta-alanine:NAD+ oxidoreductase (beta-alanine-forming) (EC 1.5.1.26), encoded by 1580_._131_._peg_._1444.

Phenylalanine metabolism
- NAD + CoA + Acetaldehyde ⇌ NADH + Acetyl-CoA + H+ in the cytosol. acetaldehyde:NAD+ oxidoreductase (CoA-acetylating) (EC 1.2.1.10), encoded by 1580_._131_._peg_._2205.
- NAD + 4 H+ + (3S)-3-Hydroxyadipyl-CoA ⇌ NADH + 3-Oxoadipyl-CoA in the cytosol. (S)-3-hydroxyacyl-CoA:NAD+ oxidoreductase (EC 1.1.1.157, 1.1.1.35), encoded by 1580_._131_._peg_._1380 or 1580_._131_._peg_._1380.

L-proline biosynthesis II (from arginine)
- H2O + 2 H+ + Citrulline ⇌ CO2 + NH3 + Ornithine in the cytosol. L-Citrulline N5-carbamoyldihydrolase (EC 3.5.1.20), encoded by 1580_._131_._peg_._1578 or 1580_._131_._peg_._1931 or 1580_._131_._peg_._484.

poly(ribitol phosphate) wall teichoic acid biosynthesis I (B. subtilis)
- UDP-N-acetyl-D-mannosamine + Undecaprenyl diphospho N-acetyl-glucosamine ⇌ UDP + N-Acetyl-beta-D-mannosaminyl-1,4-N-acetyl-D- glucosaminyldiphosphoundecaprenol in the cytosol. UDP-N-acetyl-D-mannosamine:N-acetyl-beta-D-glucosaminyldiphosphoundecaprenol beta-1,4-N-acetylmannosaminyltransferase (EC 2.4.1.187), encoded by 1580_._131_._peg_._1821.

Steroid biosynthesis
- S-Adenosyl-L-methionine + Cycloartenol ⇌ S-Adenosyl-homocysteine + H+ + 24-Methylenecycloartanol in the cytosol. rxn07312 (EC 2.1.1.41), encoded by 1580_._131_._peg_._1445.
- S-Adenosyl-L-methionine + Zymosterol ⇌ S-Adenosyl-homocysteine + H+ + Fecosterol in the cytosol. S-Adenosyl-L-methionine:zymosterol C-methyltransferase (EC 2.1.1.41), encoded by 1580_._131_._peg_._1445.

fructan biosynthesis
- 2 Sucrose ⇌ D-Glucose + 1F-beta-D-Fructosylsucrose in the cytosol. sucrose:sucrose 1'-beta-D-fructosyltransferase (EC 2.4.1.99), encoded by 1580_._131_._peg_._1822.

glycerol degradation I
- Glycerol [cytosol] ⇌ Glycerol [extracellular]. glycerol transport in/out via diffusion reversible, encoded by 1580_._131_._peg_._1351 or 1580_._131_._peg_._2066.

citrate lyase activation
- ATP + Dephospho-CoA ⇌ Adenine + 2'-(5''-triphosphoribosyl)-3'-dephospho-CoA in the cytosol. ATP:3'-dephospho-CoA 5-triphosphoribosyltransferase (EC 2.4.2.52, 2.7.8.25), encoded by 1580_._131_._peg_._1712.

Clavulanic acid biosynthesis
- L-Arginine + Glyceraldehyde3-phosphate ⇌ Phosphate + H+ + L-N2-(2-Carboxyethyl)arginine in the cytosol. rxn03762 (EC 2.5.1.66), encoded by 1580_._131_._peg_._1702 or 1580_._131_._peg_._83.

acetyl-CoA fermentation to butanoate II
- NADP + 3-Hydroxybutanoyl-CoA ⇌ NADPH + 2 H+ + Acetoacetyl-CoA in the cytosol. (S)-3-Hydroxybutanoyl-CoA:NADP+ oxidoreductase (EC 1.1.1.157, 1.1.1.36), encoded by 1580_._131_._peg_._1380.

Synthesis and degradation of ketone bodies
- H2O + Acetyl-CoA + Acetoacetyl-CoA → CoA + H+ + HMG-CoA in the cytosol. acetyl-CoA:acetoacetyl-CoA C-acetyltransferase (thioester-hydrolysing, carboxymethyl-forming) (EC 2.3.3.10, 4.1.3.5), encoded by 1580_._131_._peg_._1995.

Phenylalanine, tyrosine and tryptophan biosynthesis
- NADP + Shikimate ⇌ NADPH + H+ + 3-Dehydroshikimate in the cytosol. Shikimate:NADP+ 3-oxidoreductase (EC 1.1.1.25, 1.1.1.282), encoded by 1580_._131_._peg_._1161.

1,3-propanediol biosynthesis (engineered)
- D-Glucose [extracellular] + H+ [extracellular] ⇌ D-Glucose [cytosol] + H+ [cytosol]. D-glucose transport in via proton symport, encoded by 1580_._131_._peg_._2035.

Arachidonic acid metabolism
- 2 GSH + 15(S)-HPETE ⇌ H2O + Oxidized glutathione + 15(S)-HETE in the cytosol. Glutathione: 15-HPETE oxidoreductase (EC 1.11.1.9), encoded by 1580_._131_._peg_._2897.
- 2 GSH + 5(S)-HPETE ⇌ H2O + Oxidized glutathione + 5-HETE in the cytosol. Glutathione: 5-HPETE oxidoreductase (EC 1.11.1.9), encoded by 1580_._131_._peg_._2897.

Ether lipid metabolism
- CMP + 2 H+ + Plasmenylethanolamine ⇌ CDPethanolamine + 1-Alkenyl-2-acylglycerol in the cytosol. rxn07261 (EC 2.7.8.1), encoded by 1580_._131_._peg_._646.
- CDPethanolamine + 1-Alkyl-2-acylglycerol ⇌ CMP + 2 H+ + 1-Alkyl-2-acylglycerophosphoethanolamine in the cytosol. CDPethanolamine:1-alkyl-2-acylglycerol ethanolaminephosphotransferase (EC 2.7.8.1), encoded by 1580_._131_._peg_._646.

Lipoic acid metabolism
- ATP + Lipoate ⇌ PPi + Lipoyl-AMP in the cytosol. ATP:lipoate adenylyltransferase (EC 2.7.7.63), encoded by 1580_._131_._peg_._1193 or 1580_._131_._peg_._2491 or 1580_._131_._peg_._903.

succinoglycan biosynthesis
- UDP-galactose + Undecaprenylphosphate ⇌ UMP + alpha-D-Galactosyl-diphosphoundecaprenol in the cytosol. UDP galactose:undecaprenyl-phosphate galactose phosphotransferase (EC 2.7.8.6), encoded by 1580_._131_._peg_._2485.

Selenocompound metabolism
- H+ + Selenophosphate + L-Seryl-tRNA(Sec) ⇌ Phosphate + L-Selenocysteinyl-tRNA(Sec) in the cytosol. selenophosphate:L-seryl-tRNASec selenium transferase (EC 2.9.1.1), encoded by 1580_._131_._peg_._1187 or 1580_._131_._peg_._310.

Lysine degradation
- 2-Oxo-6-aminocaproate → H2O + H+ + delta1-Piperideine-2-carboxylate in the cytosol. 6-Amino-2-oxohexanoate cyclation, no gene assigned.
- H2O + NADP + Lysopine ⇌ NADPH + Pyruvate + L-Lysine + H+ in the cytosol. N2-(D-1-carboxylethyl)-L-lysine:NADP+ oxidoreductase (L-lysine-forming) (EC 1.5.1.16), encoded by 1580_._131_._peg_._1818.

Chloroalkane and chloroalkene degradation
- NAD + trans-3-Chloro-2-propene-1-ol ⇌ NADH + H+ + 3-Chloroallyl aldehyde in the cytosol. trans-3-Chloro-2-propene-1-ol:NAD+ oxidoreductase (EC 1.1.1.1), encoded by 1580_._131_._peg_._2205 or 1580_._131_._peg_._2404 or 1580_._131_._peg_._2869 or 1580_._131_._peg_._569.
- NAD + cis-3-Chloro-2-propene-1-ol ⇌ NADH + H+ + cis-3-Chloroallyl aldehyde in the cytosol. cis-3-Chloro-2-propene-1-ol:NAD+ oxidoreductase (EC 1.1.1.1), encoded by 1580_._131_._peg_._2205 or 1580_._131_._peg_._2404 or 1580_._131_._peg_._2869 or 1580_._131_._peg_._569.

Flavone and flavonol biosynthesis
- S-Adenosyl-L-methionine + Apigenin ⇌ S-Adenosyl-homocysteine + H+ + Acacetin in the cytosol. S-Adenosyl-L-methionine:5,7,4'-trihydroxyflavone 4'-O-methyltransferase (EC 2.1.1.75), encoded by 1580_._131_._peg_._2536 or 1580_._131_._peg_._451.

rubber biosynthesis
- Isopentenyldiphosphate + Farnesyldiphosphate → PPi + H+ + trans,trans,cis-Geranylgeranyl diphosphate in the cytosol. Farnesyl diphosphate:Isopentenyl diphosphate farnesyl cistransferase (EC 2.5.1.-), encoded by 1580_._131_._peg_._2013.

Nitrogen metabolism
- H2O + NADP + Nitrite ⇌ NADPH + H+ + Nitrate in the cytosol. nitrite:NADP+ oxidoreductase (EC 1.7.1.2, 1.7.1.3), encoded by 1580_._131_._peg_._1651.

sophoraflavanone G biosynthesis
- DMAPP + Leachianone G ⇌ PPi + H+ + Sophoraflavanone G in the cytosol. dimethylallyl-diphosphate:leachianone-G 2''-dimethylallyltransferase (EC 2.5.1.71), encoded by 1580_._131_._peg_._2788.
- DMAPP + Naringenin ⇌ PPi + H+ + Flavaprenin in the cytosol. dimethylallyl-diphosphate:naringenin 8-dimethylallyltransferase (EC 2.5.1.70), encoded by 1580_._131_._peg_._2078.

Naphthalene degradation
- NAD + (2-Naphthyl)methanol ⇌ NADH + H+ + 2-Naphthaldehyde in the cytosol. (2-naphthyl)methanol:NAD+ oxidoreductase (EC 1.1.1.1), encoded by 1580_._131_._peg_._2205 or 1580_._131_._peg_._2404 or 1580_._131_._peg_._2869 or 1580_._131_._peg_._569.
- NAD + 1-Naphthalenemethanol ⇌ NADH + H+ + 1-Naphthaldehyde in the cytosol. 1-hydroxymethylnaphthalene:NAD+ oxidoreductase (EC 1.1.1.1), encoded by 1580_._131_._peg_._2205 or 1580_._131_._peg_._2404 or 1580_._131_._peg_._2869 or 1580_._131_._peg_._569.

heterolactic fermentation
- NAD + 6-Phospho-D-gluconate ⇌ NADH + CO2 + D-Ribulose5-phosphate in the cytosol. rxn11040 (EC 1.1.1.343, 1.1.1.44), encoded by 1580_._131_._peg_._2755 or 1580_._131_._peg_._867.

ATP biosynthesis
- ADP [cytosol] + Phosphate [cytosol] + 4 H+ [extracellular] ⇌ H2O [cytosol] + ATP [cytosol] + 3 H+ [cytosol]. F(1)-ATPase (EC 3.6.3.14, 7.1.2.2), encoded by 1580_._131_._peg_._1704 and 1580_._131_._peg_._1705 and 1580_._131_._peg_._1706 and 1580_._131_._peg_._1707 and 1580_._131_._peg_._1708.

Carbon fixation in photosynthetic organisms
- Phosphate + D-fructose-6-phosphate → H2O + Acetylphosphate + D-Erythrose4-phosphate in the cytosol. D-fructose-6-phosphate D-erythrose-4-phosphate-lyase (adding phosphate; acetyl-phosphate-forming) (EC 4.1.2.22), encoded by 1580_._131_._peg_._47.
- D-fructose-6-phosphate + Glyceraldehyde3-phosphate ⇌ D-Xylulose5-phosphate + D-Erythrose4-phosphate in the cytosol. D-Fructose 6-phosphate:D-glyceraldehyde-3-phosphate glycolaldehyde transferase (EC 2.2.1.1), encoded by 1580_._131_._peg_._2588 or 1580_._131_._peg_._678.

D-Alanine metabolism
- L-Alanine ⇌ D-Alanine in the cytosol. alanine racemase (EC 5.1.1.1), encoded by 1580_._131_._peg_._2669 or 1580_._131_._peg_._2389.
- ATP + 2 D-Alanine → ADP + Phosphate + H+ + Ala-Ala in the cytosol. D-AlanineD-Alanine ligase (ADP-forming) (EC 6.3.2.4), no gene assigned.

Lipopolysaccharide biosynthesis
- CTP + KDO → PPi + H+ + CMP-KDO in the cytosol. CTP:3-deoxy-D-manno-octulosonate cytidylyltransferase (EC 2.7.7.38), encoded by 1580_._131_._peg_._2014.

superpathway of methylglyoxal degradation
- D-Lactate + Ubiquinone-8 → Pyruvate + Ubiquinol-8 in the cytosol. D-lactate dehydrogenase (EC 1.1.-.-, 1.1.2.4, 1.1.5.-), encoded by 1580_._131_._peg_._2006 or 1580_._131_._peg_._616.

aerobic respiration I (cytochrome c)
- NADH + H+ + Ubiquinone-8 → NAD + Ubiquinol-8 in the cytosol. dihydronicotinamide adenine dinucleotide-coenzyme Q reductase (EC 1.6.5.2, 1.6.5.3, 1.6.5.9), encoded by 1580_._131_._peg_._1788.

dibenzothiophene desulfurization
- H2O + 2'-Hydroxybiphenyl-2-sulfinate ⇌ Sulfite + 2-Biphenylol in the cytosol. 2'-hydroxybiphenyl-2-sulfinate sulfohydrolase (EC 3.13.1.3), encoded by 1580_._131_._peg_._532.

lactose degradation II
- H2O + 3-Ketolactose ⇌ beta-D-Glucose + 3-Keto-beta-D-galactose in the cytosol. 3-Ketolactose galactohydrolase (EC 3.2.1.23), encoded by 1580_._131_._peg_._2359.

Geraniol degradation
- NAD + 3-Hydroxy-5-methylhex-4-enoyl-CoA ⇌ NADH + H+ + 5-Methyl-3-oxo-4-hexenoyl-CoA in the cytosol. 3-hydroxy-5-methylhex-4-enoyl-CoA:NAD+ oxidoreductase (EC 1.1.1.35), encoded by 1580_._131_._peg_._1380.

Toluene degradation
- NAD + (Hydroxymethylphenyl)succinyl-CoA ⇌ NADH + H+ + Benzoylsuccinyl-CoA in the cytosol. (3S)-3-Hydroxyacyl-CoA:NAD+ oxidoreductase (EC 1.1.1.35), encoded by 1580_._131_._peg_._1380.

Carotenoid biosynthesis
- Violaxanthin ⇌ Neoxanthin in the cytosol. violaxanthin-neoxanthin isomerase (epoxide-opening) (EC 5.3.99.9), encoded by 1580_._131_._peg_._23 or 1580_._131_._peg_._2530.
- 9'-cis-Neoxanthin ⇌ 9-cis-Violaxanthin in the cytosol. violaxanthin-neoxanthin isomerase (epoxide-opening) (EC 5.3.99.9), encoded by 1580_._131_._peg_._23 or 1580_._131_._peg_._2530.

Cyanoamino acid metabolism
- (Z)-Phenylacetaldehyde oxime ⇌ H2O + Benzyl cyanide in the cytosol. (Z)-phenylacetaldehyde-oxime hydro-lyase (EC 4.99.1.7), encoded by 1580_._131_._peg_._2669.

ophiobolin F biosynthesis
- Isopentenyldiphosphate + Geranylgeranyl diphosphate → PPi + H+ + pendp in the cytosol. geranylgeranyl-diphosphate:isopentenyl-diphosphate transtransferase (EC 2.5.1.81), encoded by 1580_._131_._peg_._2079.

Metabolism of xenobiotics by cytochrome P450
- NADH + H+ + Chloral hydrate ⇌ H2O + NAD + Trichloroethanol in the cytosol. Trichloroethanol:NAD+ oxidoreductase (EC 1.1.1.1), encoded by 1580_._131_._peg_._2205 or 1580_._131_._peg_._2404 or 1580_._131_._peg_._2869 or 1580_._131_._peg_._569.

Glycosphingolipid biosynthesis - ganglio series
- CMP-N-acetylneuraminate + GM3 ⇌ CMP + H+ + GD3 in the cytosol. CMP-N-acetylneuraminate:alpha-N-acetylneuraminyl-2,3-beta-D-galactoside alpha-2,8-N-acetylneuraminyltransferase (EC 2.4.99.8), encoded by 1580_._131_._peg_._961.
- H2O + GM1 ⇌ Galactose + GM2 in the cytosol. D-Galactosyl-N-acetyl-D-galactosaminyl-(N-acetylneuraminyl)-D- galactosyl-D-glucosylceramide galactohydrolase (EC 3.2.1.23), encoded by 1580_._131_._peg_._2359.

Drug metabolism - other enzymes
- H2O + H+ + 5'-Deoxy-5-fluorocytidine ⇌ NH3 + Doxifluridine in the cytosol. 5'-deoxy-5-fluorocytidine aminohydrolase (EC 3.5.4.5), encoded by 1580_._131_._peg_._958.

C5-Branched dibasic acid metabolism
- CO2 + 2-Oxobutyrate ⇌ H+ + Methyloxaloacetate in the cytosol. methyloxaloacetate carboxy-lyase (2-oxobutanoate-forming) (EC 4.1.1.3), encoded by 1580_._131_._peg_._927.

Tyrosine metabolism
- O2 + 2 p-hydroxyphenylpyruvate ⇌ 2 CO2 + 2 4-Hydroxyphenylacetate in the cytosol. 4-Hydroxyphenylpyruvate:oxygen oxidoreductase (decarboxylating) (EC 1.2.3.13), encoded by 1580_._131_._peg_._2650.
- NAD + 3,4-Dihydroxyphenylethyleneglycol ⇌ NADH + H+ + 3,4-Dihydroxymandelaldehyde in the cytosol. 3,4-Dihydroxyphenylethyleneglycol:NAD+ oxidoreductase (EC 1.1.1.1), encoded by 1580_._131_._peg_._2205 or 1580_._131_._peg_._2404 or 1580_._131_._peg_._2869 or 1580_._131_._peg_._569.

sedoheptulose bisphosphate bypass
- ATP + Sedoheptulose7-phosphate ⇌ ADP + H+ + Sedoheptulose 1,7-bisphosphate in the cytosol. ATP:Sedoheptulose 7-phosphate 1-phosphotransferase (EC 2.7.1.11), encoded by 1580_._131_._peg_._2814 or 1580_._131_._peg_._388.

pentose phosphate pathway (oxidative branch) I
- NADP + D-glucose-6-phosphate ⇌ NADPH + H+ + 6-phospho-D-glucono-1-5-lactone in the cytosol. D-glucose-6-phosphate:NADP+ 1-oxidoreductase (EC 1.1.1.363, 1.1.1.49), encoded by 1580_._131_._peg_._2751.

Folate biosynthesis
- ATP + L-Glutamate + Dihydropteroate → ADP + Phosphate + H+ + Dihydrofolate in the cytosol. 7,8-dihydropteroate:L-glutamate ligase (ADP-forming) (EC 6.3.2.12, 6.3.2.17), encoded by 1580_._131_._peg_._293 and 1580_._131_._peg_._293.
- ATP + L-Glutamate + Tetrahydrofolate → ADP + Phosphate + H+ + THF-L-glutamate in the cytosol. Tetrahydrofolate:L-glutamate gamma-ligase (ADP-forming) (EC 6.3.2.17), encoded by 1580_._131_._peg_._293 and 1580_._131_._peg_._293.

Xylene degradation
- NAD + CoA + Propanal ⇌ NADH + H+ + Propionyl-CoA in the cytosol. propanal:NAD+ oxidoreductase (CoA-acylating) (EC 1.2.1.-, 1.2.1.87), encoded by 1580_._131_._peg_._2050.

superpathway of pentose and pentitol degradation
- D-Arabinonate ⇌ H2O + 2-Dehydro-3-deoxy-D-xylonate in the cytosol. D-Arabinonate hydro-lyase (EC 4.2.1.5), encoded by 1580_._131_._peg_._2617.

enterobacterial common antigen biosynthesis
- UDP-N-acetylglucosamine + Undecaprenylphosphate → UMP + Undecaprenyl diphospho N-acetyl-glucosamine in the cytosol. UDP-N-acetyl-D-glucosamine:undecaprenyl-phosphate N-acetyl-D-glucosamine phosphotransferase (EC 2.7.8.33), no gene assigned.

Valine, leucine and isoleucine biosynthesis
- H2O + NAD + L-Isoleucine → NADH + NH3 + H+ + 3MOP in the cytosol. L-Isoleucine:NAD+ oxidoreductase(deaminating) (EC 1.4.1.9), no gene assigned.

glycine betaine biosynthesis IV (from glycine)
- S-Adenosyl-homocysteine + H+ + Dimethylglycine → S-Adenosyl-L-methionine + Sarcosine in the cytosol. S-adenosyl-L-methionine:sarcosine N-methyltransferase (EC 2.1.1.-, 2.1.1.156, 2.1.1.157), no gene assigned.

L-leucine degradation I
- NAD + CoA + 4MOP → NADH + CO2 + Isovaleryl-CoA in the cytosol. 4-methyl-2-oxopentanoate:NAD+ oxidoreductase (CoA-mehtylpropanoylating) (EC 1.2.1.25), no gene assigned.

superpathway of chorismate metabolism
- 1-4-Dihydroxy-2-naphthoate + Farnesylfarnesylgeraniol → CO2 + PPi + 2-Demethylmenaquinol 8 in the cytosol. 1,4-dihydroxy-2-naphthoate octaprenyltransferase (EC 2.5.1.74), no gene assigned.
- S-Adenosyl-L-methionine + 2-Demethylmenaquinol 8 → S-Adenosyl-homocysteine + H+ + Menaquinol 8 in the cytosol. S-adenosylmethione:2-demthylmenaquinole methyltransferase (menaquinone 8) (EC 2.1.1.163), no gene assigned.

Sulfur metabolism
- H2O + Homocysteine → NH3 + H+ + 2-Oxobutyrate + H2S in the cytosol. L-homocysteine hydrogen-sulfide-lyase (deaminating; 2-oxobutanoate-forming) (EC 4.4.1.2), no gene assigned.

L-isoleucine degradation I
- NAD + CoA + 3MOP → NADH + CO2 + 2-Methylbutyryl-CoA in the cytosol. (S)-3-methyl-2-oxopentanoate:NAD+ 2-oxidoreductase (CoA-methylbutanoylating) (EC 1.2.1.-, 1.2.1.25), no gene assigned.